One subsystem of AGORA 1.03 Clostridium sordellii ATCC 9714, a genome-scale metabolic model of Clostridium sordellii ATCC 9714: 13 reactions and 13 genes.

1. 3-deoxy-D-arabino-heptulosonate 7-phosphate synthetase, EC 2.5.1.54
   D-Erythrose 4-phosphate + H2O + Phosphoenolpyruvate -> 2-Dehydro-3-deoxy-D-arabino-heptonate 7-phosphate + phosphate  (cytosol)
   Genes: unknown gene and (g.209151.CDS.2731 or g.209151.CDS.2805) and unknown gene

2. 3-dehydroquinate synthase, EC 4.2.3.4
   2-Dehydro-3-deoxy-D-arabino-heptonate 7-phosphate -> 3-Dehydroquinate + phosphate  (cytosol)
   Genes: g.209151.CDS.1152

3. 3-dehydroquinate dehydratase, irreversible, EC 4.2.1.10
   3-Dehydroquinate -> 3-Dehydroshikimate + H2O  (cytosol)
   Genes: g.209151.CDS.1090

4. shikimate dehydrogenase, EC 1.1.1.25, 1.1.1.282
   3-Dehydroshikimate + H+ + NADPH <-> NADP+ + Shikimate  (cytosol)
   Genes: g.209151.CDS.1298

5. shikimate kinase, EC 2.7.1.71
   ATP + Shikimate -> ADP + H+ + Shikimate 5-phosphate  (cytosol)
   Genes: g.209151.CDS.1705

6. 3-phosphoshikimate 1-carboxyvinyltransferase, EC 2.5.1.19
   Phosphoenolpyruvate + Shikimate 5-phosphate <-> 5-O-(1-Carboxyvinyl)-3-phosphoshikimate + phosphate  (cytosol)
   Genes: g.209151.CDS.1771 or g.209151.CDS.1913

7. chorismate synthase, EC 4.2.3.5
   5-O-(1-Carboxyvinyl)-3-phosphoshikimate -> chorismate + phosphate  (cytosol)
   Genes: g.209151.CDS.1508 or g.209151.CDS.1883

8. chorismate mutase, EC 5.4.99.5
   chorismate -> Prephenate  (cytosol)
   Genes: g.209151.CDS.5243

9. L-arogenate:2-oxoglutarate aminotransferase
   L-Arogenate + Oxaloacetate <-> L-aspartate(1-) + Prephenate  (cytosol)
   Genes: g.209151.CDS.1854 or g.209151.CDS.941

10. Phenylacetate Coenzyme A Ligase, EC 6.2.1.30
   ATP + CoA + phenylacetate -> AMP + phenylacetyl-CoA(4-) + Diphosphate  (cytosol)

11. predicted multicomponent oxygenase/reductase subunit for phenylacetic acid degradation
   H2O + O2 + phenylacetyl-CoA(4-) -> cis-dihydrodiol derivative of phenylacetyl-CoA  (cytosol)

12. Beta-ketoadipyl-CoA thiolase
   CoA + cis-dihydrodiol derivative of phenylacetyl-CoA + H2O -> Acetyl-CoA + 3-hydroxyadipyl-CoA  (cytosol)

13. Phenylalanine Transaminase, EC 2.6.1.1, 2.6.1.5, 2.6.1.57
   2-Oxoglutarate + L-phenylalanine <-> L-glutamate(1-) + keto-phenylpyruvate  (cytosol)
   Genes: g.209151.CDS.941 or g.209151.CDS.1854

Subsystem: Phenylalanine metabolism